One subsystem of Klebsiella_pneumoniae_subsp._pneumoniae_HS11286_Metacyc (JunGeng/Microbiota-D3), a genome-scale metabolic model of Klebsiella pneumoniae subsp. pneumoniae HS11286: 4 reactions and 5 genes.

1. adenosine phosphorylase, EC 2.4.2.1
   adenosine + phosphate <=> adenine + alpha-D-ribose-1-phosphate  (system)
   Genes: KPHS_06930 [YP_005224993.1] or KPHS_10730 [YP_005225373.1]

2. inosine phosphorylase, EC 2.4.2.1
   inosine + phosphate <=> hypoxanthine + alpha-D-ribose-1-phosphate  (system)
   Genes: KPHS_06930 [YP_005224993.1] or KPHS_10730 [YP_005225373.1]
   Evidence: PMID 11337031

3. hypoxanthine phosphoribosyltransferase, EC 2.4.2.8
   hypoxanthine + 5-phospho-alpha-D-ribose 1-diphosphate => IMP + diphosphate  (system)
   Genes: KPHS_08600 [YP_005225160.1] or KPHS_09760 [YP_005225276.1]

4. adenosine deaminase, EC 3.5.4.4
   adenosine + H+ + H2O => ammonium + inosine  (system)
   Genes: KPHS_29370 [YP_005227237.1]

Subsystem: adenine and adenosine salvage III